One subsystem of m_model (jdtibochab/coralme-models), a genome-scale metabolic model of an organism or community that the file does not name: 3 reactions and 3 genes.

1. Arabinose-5-phosphate isomerase, EC 5.3.1.13
   D-Ribulose 5-phosphate <-> D-Arabinose 5-phosphate  (cytosol)
   Genes: B488_RS02775

2. Glycerol-2-phosphate phosphatase, EC 3.1.3.19
   H2O + Glycerol 2-phosphate -> Phosphate + Glycerol  (cytosol)
   Genes: B488_RS04120

3. Mannose-6-phosphate isomerase, EC 5.3.1.8
   D-Mannose 6-phosphate <-> D-Fructose 6-phosphate  (cytosol)
   Genes: B488_RS02205

Subsystem: Alternate Carbon Metabolism